Galactose metabolism in Lactobacillus acidophilus CFH
Subsystem of Lactobacillus acidophilus CFH (Tjmoutinho/Lactobacillus), a genome-scale metabolic model of Lactobacillus acidophilus CFH. It holds 13 reactions and 12 genes.
The model file names no subsystems; reactions are grouped by the subsystem or pathway that their identifiers have in BiGG, VMH, KEGG or MetaCyc, so a group may be only a fragment of its pathway.

reaction | equation | compartment | EC | gene rule | PMID
UTP:D-Tagatose 6-phosphate 1-phosphotransferase | UTP + D-Tagatose 6-phosphate <-> UDP + H+ + D-Tagatose 1,6-biphosphate | cytosol | 2.7.1.11 | 1421011_._4_._peg_._1490 or 1421011_._4_._peg_._1491 | -
CTP:D-Tagatose 6-phosphate 1-phosphotransferase | CTP + D-Tagatose 6-phosphate <-> H+ + CDP + D-Tagatose 1,6-biphosphate | cytosol | 2.7.1.11 | 1421011_._4_._peg_._1490 or 1421011_._4_._peg_._1491 | -
ATP:D-tagatose-6-phosphate 1-phosphotransferase | ATP + D-Tagatose 6-phosphate <-> ADP + H+ + D-Tagatose 1,6-biphosphate | cytosol | 2.7.1.11, 2.7.1.144, 2.7.1.56 | 1421011_._4_._peg_._530 or 1421011_._4_._peg_._1820 or (1421011_._4_._peg_._1490 or 1421011_._4_._peg_._1491) or 1421011_._4_._peg_._677 | -
ITP:D-Tagatose 6-phosphate 1-phosphotransferase | ITP + D-Tagatose 6-phosphate <-> H+ + IDP + D-Tagatose 1,6-biphosphate | cytosol | 2.7.1.11 | 1421011_._4_._peg_._1490 or 1421011_._4_._peg_._1491 | -
UDPglucose 4-epimerase | UDP-glucose <-> UDP-galactose | cytosol | 5.1.3.2 | 1421011_._4_._peg_._1719 | -
UDP-D-galactopyranose furanomutase | UDP-galactose <-> UDP-D-galacto-1,4-furanose | cytosol | 5.4.99.9 | 1421011_._4_._peg_._1650 or 1421011_._4_._peg_._1651 | -
UTP:alpha-D-galactose-1-phosphate uridylyltransferase | UTP + D-Galactose 1-phosphate <-> PPi + UDP-galactose | cytosol | 2.7.7.10 | 1421011_._4_._peg_._590 or 1421011_._4_._peg_._676 | -
a-galactosidase (stachyose) | H2O + Stachyose -> Galactose + Melitose | cytosol | 3.2.1.22 | 1421011_._4_._peg_._660 | -
melibiose galactohydrolase | H2O + Melibiose <-> D-Glucose + Galactose | cytosol | 3.2.1.22 | 1421011_._4_._peg_._660 | -
ATP:D-galactose 1-phosphotransferase | ATP + Galactose <-> ADP + H+ + D-Galactose 1-phosphate | cytosol | 2.7.1.6 | 1421011_._4_._peg_._677 | -
Raffinose galactohydrolase | H2O + Melitose -> Sucrose + Galactose | cytosol | 3.2.1.22 | 1421011_._4_._peg_._660 | -
sucrose glucohydrolase | H2O + Sucrose -> D-Glucose + D-Fructose | cytosol | 3.2.1.10, 3.2.1.20, 3.2.1.48 | 1421011_._4_._peg_._1270 | -
rxn03838 | H2O + Manninotriose -> Galactose + Melibiose | cytosol | 3.2.1.22 | 1421011_._4_._peg_._660 | -